One subsystem of AGORA2 Escherichia coli 95 0941, a genome-scale metabolic model of Escherichia coli 95 0941, version 2.01: 15 reactions and 28 genes.

1. ADP:alpha-D-aldose-1-phosphate adenylyltransferase
   ADP + beta-L-Aldose 1-phosphate ⇌ ADP-aldose + phosphate  (cytosol)
   Genes: WP_001090346.1

2. Amide hydrolase
   Amide + H2O ⇌ R total + Ammonium  (cytosol)
   Genes: WP_001298964.1 or EC950941_RS0103820

3. cyclic 2,3-diphosphoglycerate synthase
   2,3-bisphosphonato-D-glycerate(5-) + ATP + H+ ⇌ ADP + Cyclic 2,3-bisphospho-D-glycerate + phosphate  (cytosol)
   Genes: WP_001219242.1 or EC950941_RS0120085

4. D-Glyceraldehyde 3-phosphate phosphatase
   L-arginine + Glyceraldehyde 3-phosphate ⇌ H+ + L-N2-(2-Carboxyethyl)arginine + phosphate  (cytosol)
   Genes: EC950941_RS0122545 or WP_000357259.1

5. Carboxylic Acid Dissociation, EC 4.2.1.1
   CO2 + H2O ⇌ H+ + Bicarbonate  (cytosol)
   Genes: EC950941_RS0108105 or WP_000658652.1 or WP_000651599.1 or EC950941_RS0106720

6. Peptidylproline Cis-Trans-Isomerase, EC 5.2.1.8
   Peptidylproline-(Omega=0) ⇌ Peptidylproline-(Omega=180)  (cytosol)
   Genes: WP_000969384.1 or WP_000861334.1

7. Aminoacyl-tRNA Aminoacylhydrolase, EC 3.1.1.29
   N-Substituted-Aminoacyl-tRNA + H2O → N-Substituted-Amino-Acid + tRNA  (cytosol)
   Genes: EC950941_RS0103100

8. S-Adenosyl-L-Methionine:2- (3-Carboxy-3-Aminopropyl)-L-Histidine Methyltransferase, EC 2.1.1.98
   Peptide-2-[3-Carboxy-3-(Methylammonio)Propyl]-L-Histidine + S-Adenosyl-L-homocysteine + H+ ⇌ Peptide-2-(3-Carboxy-3-Aminopropyl)-L-Histidine + S-Adenosyl-L-methionine  (cytosol)
   Genes: WP_000068701.1

9. alcohol:NAD+ oxidoreductase
   2-Hydroxymethylnaphthalene + NAD+ ⇌ 2-Naphthaldehyde + H+ + NADH  (cytosol)
   Genes: EC950941_RS0105420 or EC950941_RS0101760 or EC950941_RS0112625 or EC950941_RS0108040 or EC950941_RS0113675 or WP_000855625.1

10. alcohol:NAD+ oxidoreductase
   1-Hydroxymethylnaphthalene + NAD+ ⇌ 1-Naphthaldehyde + H+ + NADH  (cytosol)
   Genes: EC950941_RS0105420 or EC950941_RS0101760 or EC950941_RS0112625 or EC950941_RS0108040 or EC950941_RS0113675 or WP_000855625.1

11. NAD+:peptide-diphthamide N-(ADP-D-ribosyl)transferase
   NAD+ + Peptide diphthamide ⇌ H+ + Nicotinamide + Peptide N-(ADP-D-ribosyl)diphthamide  (cytosol)
   Genes: EC950941_RS0106005 or WP_000477808.1

12. primary_alcohol:NAD+ oxidoreductase
   Primary alcohol + NAD+ ⇌ Aldehyde + H+ + NADH  (cytosol)
   Genes: EC950941_RS0113675 or WP_000855625.1 or EC950941_RS0112625 or EC950941_RS0108040 or EC950941_RS0101760 or EC950941_RS0105420

13. [Acetyl-CoA carboxylase] phosphate phosphohydrolase
   [Acetyl-CoA carboxylase] phosphate + H2O ⇌ [Acetyl-CoA carboxylase] + H+ + phosphate  (cytosol)
   Genes: WP_000482901.1 or WP_000057871.1

14. Peroxidase (Multiple Substrates), EC 1.11.1.21, 1.11.1.6, 1.11.1.7
   Hydrogen peroxide + methanol → formaldehyde + 2 H2O  (cytosol)
   Genes: (EC950941_RS0115135 or EC950941_RS0103750) or (EC950941_RS0103750 or WP_001199172.1)

15. Secondary_alcohol:NAD+ oxidoreductase
   Secondary alcohol + NAD+ ⇌ H+ + Ketone + NADH  (cytosol)
   Genes: WP_000855625.1 or EC950941_RS0113675 or EC950941_RS0108040 or EC950941_RS0112625 or EC950941_RS0101760 or EC950941_RS0105420

Genes: WP_001090346.1, WP_001298964.1, EC950941_RS0103820, WP_001219242.1, EC950941_RS0120085, EC950941_RS0122545, WP_000357259.1, EC950941_RS0108105, WP_000658652.1, WP_000651599.1, EC950941_RS0106720, WP_000969384.1, WP_000861334.1, EC950941_RS0103100, WP_000068701.1, EC950941_RS0105420, EC950941_RS0101760, EC950941_RS0112625, EC950941_RS0108040, EC950941_RS0113675, WP_000855625.1, EC950941_RS0106005, WP_000477808.1, WP_000482901.1, WP_000057871.1, EC950941_RS0115135, EC950941_RS0103750, WP_001199172.1

Subsystem: Miscellaneous